Methionine Metabolism in an organism or community that the file does not name
Subsystem of SRR9205705.asm1 (Gibbons-Lab/2021_microbiome_course_data), a genome-scale metabolic model of an organism or community that the file does not name. It holds 23 reactions and 12 genes.
The model file names no subsystems; reactions are grouped by the subsystem or pathway that their identifiers have in BiGG, VMH, KEGG or MetaCyc, so a group may be only a fragment of its pathway.

1. Homoserine O trans acetylase (HSERTA), EC 2.3.1.31
   Acetyl-CoA + L-Homoserine -> O Acetyl L homoserine + CoA  (cytosol)
   Genes: k141_59_125 or k141_59_126

2. O acetylhomoserine  thiol  lyase (AHSERL), EC 2.5.1.49
   O Acetyl L homoserine + Methanethiol -> Acetate + H+ + L-Methionine  (cytosol)
   Genes: k141_59_125 or (k141_2_43 and k141_59_125)

3. HCYSS2
   Acetate + H+ + L-Homocysteine + Sulfite + Oxidized thioredoxin -> O Acetyl L homoserine + Reduced thioredoxin + Thiosulfate  (cytosol)
   Genes: k141_59_125

4. O acetylhomoserine  thiol  lyase (AHSERL2), EC 2.5.1.49
   O Acetyl L homoserine + Hydrogen sulfide -> Acetate + H+ + L-Homocysteine  (cytosol)
   Genes: k141_59_125

5. Metb1 (rev) (METB1), EC 2.5.1.48
   O Acetyl L homoserine + L-Cysteine <-> Acetate + L-Cystathionine + H+  (cytosol)
   Genes: k141_59_125

6. Cystathionine g lyase (CYSTGL), EC 4.4.1.1
   L-Cystathionine + H2O -> 2-Oxobutanoate + L-Cysteine + Ammonium  (cytosol)
   Genes: k141_59_125

7. O-succinylhomoserine lyase (L-cysteine) (SHSL1), EC 2.5.1.48
   L-Cysteine + O-Succinyl-L-homoserine -> L-Cystathionine + H+ + Succinate  (cytosol)
   Genes: k141_59_125

8. Cystathionine b-lyase (CYSTL), EC 4.4.1.8
   L-Cystathionine + H2O -> L-Homocysteine + Ammonium + Pyruvate  (cytosol)
   Genes: k141_47_24 or k141_59_125

9. Adenosylhomocysteinase (AHCi), EC 3.3.1.1
   S-Adenosyl-L-homocysteine + H2O <-> Adenosine + L-Homocysteine  (cytosol)
   Genes: k141_73_9

10. Cystathionine beta synthase (CYSTS), EC 4.2.1.22
   L-Homocysteine + L-Serine -> L-Cystathionine + H2O  (cytosol)
   Genes: k141_2_43

11. Homocysteine S-methyltransferase (HCYSMT), EC 2.1.1.10
   S-Adenosyl-L-methionine + L-Homocysteine -> S-Adenosyl-L-homocysteine + H+ + L-Methionine  (cytosol)
   Genes: k141_42_184 or k141_66_46

12. Cytosine 5 methyltransferase (CYTOM), EC 2.1.1.37
   S-Adenosyl-L-methionine + Cytosine <-> 5-Methylcytosine + S-Adenosyl-L-homocysteine + H+  (cytosol)
   Genes: k141_59_96

13. Methionine adenosyltransferase (METAT), EC 2.5.1.6
   ATP + H2O + L-Methionine -> S-Adenosyl-L-methionine + Phosphate + Diphosphate  (cytosol)
   Genes: k141_35_42

14. Methionine g lyase (METGL), EC 4.4.1.11
   H2O + L-Methionine -> 2-Oxobutanoate + Methanethiol + Ammonium  (cytosol)
   Genes: k141_59_125

15. Methionine oxidation (spontaneous) (METOX1s)
   Hydrogen peroxide + L-Methionine -> H2O + L-Methionine Sulfoxide  (cytosol)
   Genes: none (spontaneous)

16. L-methionine-S-oxide reductase (METSOXR1), EC 1.8.4.13, 1.8.4.14
   L-Methionine Sulfoxide + Reduced thioredoxin -> H2O + L-Methionine + Oxidized thioredoxin  (cytosol)
   Genes: k141_47_17 or k141_59_36 or (k141_47_17 and k141_59_36)

17. Methionine oxidation 2 (spontaneous) (METOX2s)
   Hydrogen peroxide + L-Methionine -> H2O + L-methionine-R-sulfoxide  (cytosol)
   Genes: none (spontaneous)

18. L-methionine-R-sulfoxide reductase (METSOXR2), EC 1.8.4.14
   L-methionine-R-sulfoxide + Reduced thioredoxin -> H2O + L-Methionine + Oxidized thioredoxin  (cytosol)
   Genes: k141_47_17 or k141_59_36 or (k141_47_17 and k141_59_36)

19. MS_1
   L-Homocysteine + 5 Methyltetrahydropteroyltri L glutamate C25H36N8O12 <-> Tetrahydropteroyltri L glutamate C24H34N8O12 + L-Methionine  (cytosol)
   Genes: k141_47_58

20. Methionine synthase (METS), EC 2.1.1.13
   5-Methyltetrahydrofolate + L-Homocysteine -> H+ + L-Methionine + 5,6,7,8-Tetrahydrofolate  (cytosol)
   Genes: k141_66_46

21. O succinylhomoserine lyase  H2S (SHSL2), EC 2.5.1.-, 2.5.1.48
   Hydrogen sulfide + O-Succinyl-L-homoserine <-> L-Homocysteine + Succinate + H+  (cytosol)
   Genes: k141_59_125

22. O-succinylhomoserine lyase (H2S) (SHSL2r), EC 2.5.1.-, 2.5.1.48
   Hydrogen sulfide + O-Succinyl-L-homoserine <-> H+ + L-Homocysteine + Succinate  (cytosol)
   Genes: k141_59_125

23. O succinylhomoserine lyase  elimination   reversible (SHSL4r), EC 2.5.1.48, 4.2.99.9
   H2O + O-Succinyl-L-homoserine -> 2-Oxobutanoate + H+ + Ammonium + Succinate  (cytosol)
   Genes: k141_59_125